Biotin metabolism in Methanocaldococcus jannaschii (strain ATCC 43067 / DSM 2661 / JAL-1 / JCM 10045 / NBRC 100440)
Subsystem of Path2Models BMID000000140493, a genome-scale metabolic model of Methanocaldococcus jannaschii (strain ATCC 43067 / DSM 2661 / JAL-1 / JCM 10045 / NBRC 100440). It holds 8 reactions and 7 genes.
The model assigns no subsystems; reactions are grouped by the KEGG pathway of their KEGG reaction, so a group may be only a fragment of its pathway. Arrows are two-way because the pipeline did not curate directions.

1. Biotinyl-5'-AMP:apo-[carboxylase] ligase (AMP-forming) (MNXR48741_i), EC 6.3.4.10, 6.3.4.11, 6.3.4.15, 6.3.4.9
   H(+) + AMP + Holo-[carboxylase] ⇌ biotinyl-5'-AMP + Apo-[carboxylase]  (intracellular)
   Genes: MJ_RS08620

2. biotin:CoA ligase (AMP-forming) (MNXR934_i), EC 6.2.1.11, 6.3.4.10, 6.3.4.11, 6.3.4.15, 6.3.4.9
   H(+) + ATP + biotin ⇌ diphosphate(3-) + biotinyl-5'-AMP  (intracellular)
   Genes: MJ_RS08620

3. 6-Carboxyhyxanoate:CoA ligase (AMP-forming) (MNXR1141_i), EC 6.2.1.14
   diphosphate(3-) + AMP + pimeloyl-CoA(5-) ⇌ CoA + pimelate(2-) + ATP  (intracellular)
   Genes: bioW

4. dethiobiotin:sulfur sulfurtransferase (MNXR59220_i), EC 2.8.1.6
   2 H(+) + dethiobiotin(1-) + 2 S-adenosyl-L-methionine + 2 e(-) + a sulfur acceptor ⇌ biotin + 2 5'-deoxyadenosine + 2 L-methionine zwitterion  (intracellular)
   Genes: hmdB or bioB

5. 7,8-Diaminononanoate:carbon-dioxide cyclo-ligase (MNXR1455_i), EC 6.3.3.3
   3 H(+) + dethiobiotin(1-) + ADP + phosphate ⇌ 7,8-diaminononanoate cation + CO(2) + ATP  (intracellular)
   Genes: bioD

6. 6-Carboxyhexanoyl-CoA:L-alanine C-carboxyhexanoyltransferase (decarboxylating) (MNXR733_i), EC 2.3.1.47
   H(+) + L-alanine zwitterion + pimeloyl-CoA(5-) ⇌ 8-amino-7-oxononanoic acid zwitterion + CoA + CO(2)  (intracellular)
   Genes: bioF

7. S-Adenosyl-L-methionine:8-amino-7-oxononanoate aminotransferase (MNXR700_i), EC 2.6.1.62
   8-amino-7-oxononanoic acid zwitterion + S-adenosyl-L-methionine ⇌ 7,8-diaminononanoate cation + S-adenosyl-4-methylthio-2-oxobutanoate  (intracellular)
   Genes: bioA

8. RXN-11484.c (MNXR61376_i), EC 2.3.1.47
   8-amino-7-oxononanoic acid zwitterion + CO(2) + holo-[acyl-carrier protein] ⇌ Pimelyl-[acyl-carrier protein] + L-alanine zwitterion  (intracellular)
   Genes: bioF

Genes: MJ_RS08620, hmdB, bioB, bioD, bioA, bioF, bioW